SRR22360817_bin.7 (ParkinsonLab/Chicken_microbiome): glycogen degradation I
Organism: an organism or community that the file does not name
16 reactions and 7 genes.

1. sucrose glucohydrolase (rxn00575_c0), EC 3.2.1.26, 3.2.1.48
   H2O + Sucrose => D-Glucose + D-Fructose  (cytosol)
   Genes: k141_129169_69_1121 or k141_134462_1627_89 or k141_15355_2943_1471 or k141_174237_1716_244 or k141_186647_1331_2887

2. ATP:D-glucose 6-phosphotransferase (rxn00216_c0), EC 2.7.1.1, 2.7.1.2
   D-Glucose + ATP => H+ + ADP + D-glucose-6-phosphate  (cytosol)
   Genes: k141_3656_517_1428

3. Amylomaltase (maltotriose) (rxn08126_c0), EC 2.4.1.25, 2.4.1.3
   Maltose + Amylotriose <=> D-Glucose + Maltotetraose  (cytosol)
   Genes: k141_90089_1142_6

4. Amylomaltase (maltotetraose) (rxn08127_c0), EC 2.4.1.25, 2.4.1.3
   Maltose + Maltotetraose <=> D-Glucose + Maltopentaose  (cytosol)
   Genes: k141_90089_1142_6

5. Amylomaltase (maltopentaose) (rxn08128_c0), EC 2.4.1.25, 2.4.1.3
   Maltose + Maltopentaose <=> D-Glucose + Maltohexaose  (cytosol)
   Genes: k141_90089_1142_6

6. Amylomaltase (maltohexaose) (rxn08129_c0), EC 2.4.1.25, 2.4.1.3
   Maltose + Maltohexaose <=> D-Glucose + Maltoheptaose  (cytosol)
   Genes: k141_90089_1142_6

7. Maltodextrin glucosidase (maltotriose) (rxn05746_c0), EC 3.2.1.20
   H2O + Amylotriose => Maltose + D-Glucose  (cytosol)
   Genes: k141_134462_1627_89 or k141_186647_1331_2887

8. maltose glucohydrolase (rxn00022_c0), EC 3.2.1.20
   H2O + Maltose => 2 D-Glucose  (cytosol)
   Genes: k141_134462_1627_89 or k141_186647_1331_2887

9. Maltodextrin glucosidase (dextrin) (rxn09989_c0), EC 3.2.1.20
   5 H2O + Dextrin => 6 D-Glucose  (cytosol)
   Genes: k141_134462_1627_89 or k141_186647_1331_2887

10. maltose glucohydrolase (rxn15010_c0), EC 3.2.1.20
   H2O + alpha-Maltose => 2 ALPHA-D-GLUCOSE  (cytosol)
   Genes: k141_134462_1627_89 or k141_186647_1331_2887

11. ATP:alpha-D-glucose 6-phosphotransferase (rxn15249_c0), EC 2.7.1.1, 2.7.1.2
   ATP + ALPHA-D-GLUCOSE => H+ + ADP + 6-O-phosphonato-alpha-D-glucopyranose  (cytosol)
   Genes: k141_3656_517_1428

12. maltose glucohydrolase (rxn15011_c0), EC 3.2.1.20
   H2O + beta-Maltose => 2 ALPHA-D-GLUCOSE  (cytosol)
   Genes: k141_134462_1627_89 or k141_186647_1331_2887

13. sucrose glucohydrolase (rxn15067_c0), EC 3.2.1.20
   H2O + Sucrose => beta-D-Glucose + D-Fructose  (cytosol)
   Genes: k141_134462_1627_89 or k141_186647_1331_2887

14. ATP:beta-D-glucose 6-phosphotransferase (rxn01169_c0), EC 2.7.1.1, 2.7.1.2
   beta-D-Glucose + ATP => H+ + ADP + beta-D-Glucose 6-phosphate  (cytosol)
   Genes: k141_3656_517_1428

15. sucrose glucohydrolase (rxn15068_c0), EC 3.2.1.20
   H2O + Sucrose => D-Fructose + ALPHA-D-GLUCOSE  (cytosol)
   Genes: k141_134462_1627_89 or k141_186647_1331_2887

16. maltodextrin glucosidase (rxn90024_c0), EC 3.2.1.20
   3 H2O + Maltodextrin => 4 D-Glucose  (cytosol)
   Genes: k141_134462_1627_89 or k141_186647_1331_2887